One subsystem of MGYG000313261.gff (ParkinsonLab/ChickenGIT_modeling), a genome-scale metabolic model of an organism or community that the file does not name: 8 reactions and 2 genes.

1. 4-hydroxybenzaldehyde:NAD+ oxidoreductase, EC 1.2.1.28
   H2O + NAD + p-Hydroxybenzaldehyde ⇌ 2 H+ + NADH + 4-Hydroxybenzoate  (cytosol)
   Genes: MGYG000313261_28_11381_9954
   KEGG R01293; MetaNetX MNXR105209

2. Benzaldehyde:NAD+ oxidoreductase, EC 1.2.1.29
   H2O + NAD + Benzaldehyde ⇌ 2 H+ + NADH + Benzoate  (cytosol)
   Genes: MGYG000313261_28_11381_9954
   KEGG R01419, R01486; MetaNetX MNXR96365

3. Phenylethylalcohol:NAD+ oxidoreductase, EC 1.1.1.1
   NAD + 2-phenylethanol ⇌ H+ + NADH + alpha-Tolualdehyde  (cytosol)
   Genes: MGYG000313261_28_13721_12576
   KEGG R02611; MetaNetX MNXR95722

4. 4-Hydroxyphenylethanol:NAD+ oxidoreductase, EC 1.1.1.1
   NAD + Tyrosol ⇌ H+ + NADH + 4-Hydroxyphenylacetaldehyde  (cytosol)
   Genes: MGYG000313261_28_13721_12576
   KEGG R04304; MetaNetX MNXR108795

5. p-Methylbenzaldehyde:NADP+ oxidoreductase, EC 1.2.1.28
   H2O + NADP + p-Tolualdehyde ⇌ 2 H+ + NADPH + Toluate  (cytosol)
   Genes: MGYG000313261_28_11381_9954
   KEGG R05289; MetaNetX MNXR109459

6. rxn03934, EC 1.2.1.28
   H2O + NADP + o-Tolualdehyde ⇌ 2 H+ + NADPH + o-Toluate  (cytosol)
   Genes: MGYG000313261_28_11381_9954
   KEGG R05663; MetaNetX MNXR109745

7. rxn03935, EC 1.2.1.28
   H2O + NADP + m-Tolualdehyde ⇌ 2 H+ + NADPH + m-toluate  (cytosol)
   Genes: MGYG000313261_28_11381_9954
   KEGG R05664; MetaNetX MNXR109746

8. 3-hydroxybenzaldehyde:NAD+ oxidoreductase, EC 1.2.1.28
   H2O + NAD + 3-Hydroxybenzaldehyde ⇌ 2 H+ + NADH + 3-Hydroxybenzoate  (cytosol)
   Genes: MGYG000313261_28_11381_9954
   KEGG R07667; MetaNetX MNXR111262

Genes: MGYG000313261_28_11381_9954, MGYG000313261_28_13721_12576

Subsystem: 1,4-dimethylbenzene degradation to 4-methylbenzoate